pyrimidine deoxyribonucleotide phosphorylation in Gemmata massiliana
Subsystem of Gemmata_massiliana (AuReMe/HoloInteract), a genome-scale metabolic model of Gemmata massiliana. It holds 4 reactions and 3 genes.

reaction | equation | compartment | EC | gene rule | PMID
DTMPKI-RXN: dTMP kinase | ATP + dTMP -> ADP + dTDP | cytosol | - | SOIL9_RS25875 | -
DTDPKIN-RXN: nucleoside-diphosphate kinase | ATP + dTDP -> dTTP + ADP | cytosol | - | SOIL9_RS41260 | -
RXN-7913: (d)CMP kinase | ATP + dCMP -> ADP + dCDP | cytosol | - | SOIL9_RS19770 | -
DCDPKIN-RXN: nucleoside-diphosphate kinase | ATP + dCDP -> ADP + dCTP | cytosol | - | SOIL9_RS41260 | -